Valine, leucine, and isoleucine metabolism in Achromobacter xylosoxidans
Subsystem of Achromobacter xylosoxidans GCA_001299215.1 (cristalzucsd/Achromobacter_xylosoxidans), a genome-scale metabolic model of Achromobacter xylosoxidans. It holds 16 reactions and 21 genes.
The model file names no subsystems; reactions are grouped by the subsystem or pathway that their identifiers have in BiGG, VMH, KEGG or MetaCyc, so a group may be only a fragment of its pathway.

1. 3-isopropylmalate dehydrogenase (IPMD), EC 1.1.1.85
   NAD+ + 3-Carboxy-2-hydroxy-4-methylpentanoate => H+ + NADH + 3-Carboxy-4-methyl-2-oxopentanoate  (cytoplasm)
   Genes: G_CUJ92429__46__1 [CUJ92429.1] or G_CUJ91650__46__1 [CUJ91650.1]
   Rhea 10894, 10893; KEGG R04426; MetaNetX MNXR100878

2. 2-Oxo-4-methyl-3-carboxypentanoate decarboxylation (OMCDC), EC 1.1.1.85
   H+ + 3-Carboxy-4-methyl-2-oxopentanoate => 4-Methyl-2-oxopentanoate + CO2  (cytoplasm)
   Genes: G_CUJ92429__46__1 [CUJ92429.1]
   Rhea 25078, 25080; KEGG R01652; MetaNetX MNXR102180

3. Leucine transaminase (LEUTAi), EC 2.6.1.42, 2.6.1.6, 2.6.1.67
   4-Methyl-2-oxopentanoate + L-Glutamate <=> 2-Oxoglutarate + L-Leucine  (cytoplasm)
   Genes: G_CUK13238__46__1 [CUK13238.1] or G_CUK11923__46__1 [CUK11923.1]
   Rhea 18323, 18324; KEGG R01090; MetaNetX MNXR96229

4. Isoleucine transaminase (ILETA), EC 2.6.1.42
   2-Oxoglutarate + L-Isoleucine <=> L-Glutamate + (S)-3-Methyl-2-oxopentanoate  (cytoplasm)
   Genes: G_CUK13238__46__1 [CUK13238.1] or G_CUK11923__46__1 [CUK11923.1]
   Rhea 24803, 24802; KEGG R02199; MetaNetX MNXR96228

5. Valine transaminase (VALTA), EC 2.6.1.42, 2.6.1.6
   2-Oxoglutarate + L-Valine <=> L-Glutamate + 3-Methyl-2-oxobutanoate  (cytoplasm)
   Genes: G_CUK00071__46__1 [CUK00071.1] or G_CUK13238__46__1 [CUK13238.1] or G_CUK13238__46__1 [CUK13238.1]
   Rhea 24813, 24816; KEGG R01214; MetaNetX MNXR96230

6. 2-isopropylmalate synthase (IPPS), EC 2.3.3.13
   Acetyl-CoA + 3-Methyl-2-oxobutanoate + H2O => H+ + 3-Carboxy-3-hydroxy-4-methylpentanoate + CoA  (cytoplasm)
   Genes: G_CUJ98300__46__1 [CUJ98300.1] or G_CUK02454__46__1 [CUK02454.1]
   Rhea 21527, 21525; KEGG R01213; MetaNetX MNXR100879

7. 2-isopropylmalate hydratase (IPPMIb), EC 4.2.1.33
   2-Isopropylmaleate + H2O <=> 3-Carboxy-3-hydroxy-4-methylpentanoate  (cytoplasm)
   Genes: (G_CUK00755__46__1 [CUK00755.1] or G_CUJ92416__46__1 [CUJ92416.1]) and (G_CUJ92423__46__1 [CUJ92423.1] or G_CUK00762__46__1 [CUK00762.1])
   Rhea 16293, 16295; KEGG R03968; MetaNetX MNXR100826

8. Valine-pyruvate aminotransferase (VPAMTr), EC 2.6.1.66
   3-Methyl-2-oxobutanoate + L-Alanine <=> L-Valine + Pyruvate  (cytoplasm)
   Genes: G_CUJ89859__46__1 [CUJ89859.1]
   Rhea 22915, 22914; KEGG R01215; MetaNetX MNXR105217

9. 2-aceto-2-hydroxybutanoate synthase (ACHBS), EC 2.2.1.6
   H+ + 2-Oxobutanoate + Pyruvate => (S)-2-Aceto-2-hydroxybutanoate + CO2  (cytoplasm)
   Genes: (G_CUK19556__46__1 [CUK19556.1] or G_CUK19556__46__1 [CUK19556.1]) and G_CUK19550__46__1 [CUK19550.1]
   Rhea 27657, 27655; KEGG R08648; MetaNetX MNXR95260

10. Ketol-acid reductoisomerase (2-Acetolactate) (KARA2), EC 1.1.1.86
   H+ + (S)-2-Aceto-2-hydroxybutanoate + NADPH <=> NADP+ + (R)-2,3-Dihydroxy-3-methylpentanoate  (cytoplasm)
   Genes: G_CUK19544__46__1 [CUK19544.1]
   Rhea 13496, 13494; MetaNetX MNXR100902

11. Dihydroxy-acid dehydratase (2,3-dihydroxy-3-methylpentanoate) (DHAD2), EC 4.2.1.9
   (R)-2,3-Dihydroxy-3-methylpentanoate => H2O + (S)-3-Methyl-2-oxopentanoate  (cytoplasm)
   Genes: G_CUK21471__46__1 [CUK21471.1] or G_CUK07370__46__1 [CUK07370.1] or G_CUK02464__46__1 [CUK02464.1]
   Rhea 27694, 27696; KEGG R05070; MetaNetX MNXR97359

12. Acetolactate synthase (ACLS), EC 2.2.1.6
   H+ + 2 Pyruvate => (S)-2-Acetolactate + CO2  (cytoplasm)
   Genes: (G_CUK19556__46__1 [CUK19556.1] or G_CUK19556__46__1 [CUK19556.1]) and G_CUK19550__46__1 [CUK19550.1]
   Rhea 25252, 25251; KEGG R00226; MetaNetX MNXR95271

13. Ketol-acid reductoisomerase (2,3-dihydroxy-3-methylbutanoate) (KARA1), EC 1.1.1.86, 1.1.1.383
   (R)-2,3-Dihydroxy-3-methylbutanoate + NADP+ <=> H+ + (S)-2-Acetolactate + NADPH  (cytoplasm)
   Genes: G_CUK19544__46__1 [CUK19544.1]
   Rhea 22070, 22068; KEGG R04439; MetaNetX MNXR97523

14. Dihydroxy-acid dehydratase (2,3-dihydroxy-3-methylbutanoate) (DHAD1), EC 4.2.1.9
   (R)-2,3-Dihydroxy-3-methylbutanoate => 3-Methyl-2-oxobutanoate + H2O  (cytoplasm)
   Genes: G_CUK21471__46__1 [CUK21471.1] or G_CUK07370__46__1 [CUK07370.1] or G_CUK02464__46__1 [CUK02464.1]
   Rhea 24810, 24811; KEGG R04441; MetaNetX MNXR97358

15. 3-isopropylmalate dehydratase (IPPMIa), EC 4.2.1.33
   3-Carboxy-2-hydroxy-4-methylpentanoate <=> 2-Isopropylmaleate + H2O  (cytoplasm)
   Genes: (G_CUJ92416__46__1 [CUJ92416.1] or G_CUK00755__46__1 [CUK00755.1]) and (G_CUJ92423__46__1 [CUJ92423.1] or G_CUK00762__46__1 [CUK00762.1])
   Rhea 10679, 10677; KEGG R04001; MetaNetX MNXR100827

16. L-threonine deaminase (THRD_L), EC 4.3.1.19
   L-Threonine => Ammonium + 2-Oxobutanoate  (cytoplasm)
   Genes: G_CUK19510__46__1 [CUK19510.1] or G_CUK06930__46__1 [CUK06930.1] or G_CUK01478__46__1 [CUK01478.1]
   Rhea 22108, 22111; KEGG R00996; MetaNetX MNXR104714